Lysine biosynthesis in Anoxybacillus gonensis
Subsystem of KBase model GCF_001187595.1, a genome-scale metabolic model of Anoxybacillus gonensis. It holds 9 reactions and 6 genes.
The model file names no subsystems; reactions are grouped by the subsystem or pathway that their identifiers have in BiGG, VMH, KEGG or MetaCyc, so a group may be only a fragment of its pathway.

reaction | equation | compartment | EC | gene rule | PMID
Acetyl-L,L-diaminopimelate aminotransferase | 2-Oxoglutarate + N-acetyl-LL-2,6-diaminopimelate ⇌ L-Glutamate + L-2-Acetamido-6-oxopimelate | cytosol | 2.6.1.- | AFK25_RS04660 | -
Acetyl-CoA:L-2,3,4,5-tetrahydrodipicolinate N2-acetyltransferase | H2O + Acetyl-CoA + tetrahydrodipicolinate ⇌ CoA + L-2-Acetamido-6-oxopimelate | cytosol | 2.3.1.89 | AFK25_RS04800 | -
N6-Acetyl-LL-2,6-diaminoheptanedioate amidohydrolase | H2O + N-acetyl-LL-2,6-diaminopimelate ⇌ Acetate + LL-2,6-Diaminopimelate | cytosol | 3.5.1.47 | AFK25_RS04805 | -
LL-2,6-Diaminoheptanedioate 2-epimerase | LL-2,6-Diaminopimelate ⇌ meso-2,6-Diaminopimelate | cytosol | 5.1.1.7 | AFK25_RS12560 | -
UDP-N-acetylmuramoyl-L-alanyl-D-glutamate:(L)-meso-2,6-diaminoheptanedioate gamma-ligase (ADP-forming) | ATP + meso-2,6-Diaminopimelate + UDP-N-acetylmuramoyl-L-alanyl-D-glutamate → ADP + Phosphate + H+ + UDP-N-acetylmuramoyl-L-alanyl-D-gamma-glutamyl-meso-2-6-diaminopimelate | cytosol | 6.3.2.13 | AFK25_RS05185 | -
UDP-N-acetylmuramoyl-L-alanyl-D-glutamyl-meso-2,6-diaminoheptanedioate:D-alanyl-D-alanine ligase(ADP-forming) | ATP + Ala-Ala + UDP-N-acetylmuramoyl-L-alanyl-D-gamma-glutamyl-meso-2-6-diaminopimelate → ADP + Phosphate + H+ + UDP-N-acetylmuramoyl-L-alanyl-D-glutamyl-6-carboxy-L-lysyl-D-alanyl- D-alanine | cytosol | 6.3.2.10, 6.3.2.15 | - | -
meso-2,6-diaminoheptanedioate carboxy-lyase (L-lysine-forming) | H+ + meso-2,6-Diaminopimelate → CO2 + L-Lysine | cytosol | 4.1.1.20 | AFK25_RS09345 | -
rxn03012 | L-2-Amino-6-oxopimelate → H2O + H+ + tetrahydrodipicolinate | cytosol | 3.5.99.- | - | -
2,3,4,5-Tetrahydrodipicolinate:NADP+ oxidoreductase | NADPH + H+ + Dihydrodipicolinate → NADP + tetrahydrodipicolinate | cytosol | 1.3.1.26 | - | -